Sulfur metabolism in Klebsiella pneumoniae subsp pneumoniae ST258 K26BO
Subsystem of AGORA2 Klebsiella pneumoniae subsp pneumoniae ST258 K26BO, a genome-scale metabolic model of Klebsiella pneumoniae subsp pneumoniae ST258 K26BO, version 2.01. It holds 12 reactions and 26 genes.
Reactions are grouped by the subsystem they have in other AGORA2 strains.

1. S-Alkyl-L-cysteine S-oxide alkyl-sulfenate-lyase (ACOASL)
   S-Alkyl-L-cysteine S-oxide ⇌ 2-aminoacrylic acid + Alkyl sulfenate  (cytoplasm)
   Genes: BN426_RS12950 or WP_004149836.1 or WP_004150915.1 or WP_002882943.1

2. thiol-containing-reductant:hydroperoxide oxidoreductase (H2O2OR)
   2 Aryl thiol + Hydroperoxide ⇌ Water + alcohol + Oxidized thiol-containing reductant (R-S-S-R)  (cytoplasm)
   Genes: WP_002906030.1 or WP_002890386.1 or WP_002913805.1

3. 2-mercaptoethanesulfonate,acetoacetate:NADP+ oxidoreductase (MESAAOR)
   Acetoacetate + Coenzyme M + Nicotinamide adenine dinucleotide phosphate ⇌ Carbon dioxide + Nicotinamide adenine dinucleotide phosphate - reduced + 2-(2-Oxopropylthio)ethanesulfonate  (cytoplasm)
   Genes: WP_002898019.1

4. S-Methyl-3-phospho-1-thio-D-glycerate phosphohydrolase (MPTGPH)
   Water + S-Methyl-3-phospho-1-thio-D-glycerate ⇌ proton + S-Methyl-1-thio-D-glycerate + hydrogenphosphate  (cytoplasm)
   Genes: WP_002920257.1 or BN426_RS08330

5. Sulfate adenyltransferase (SADT2), EC 2.7.7.4
   ATP + GTP + Water + sulfate → 5-adenylyl sulfate(2-) + GDP + hydrogenphosphate + Diphosphate  (cytoplasm)
   Genes: BN426_RS17520 and (BN426_RS17515 or WP_002915160.1)

6. Taurine dioxygenase (TAUDO), EC 1.14.11.17
   2-Oxoglutarate + O2 + Taurine → Aminoacetaldehyde + Carbon dioxide + proton + Sulfite + Succinate  (cytoplasm)
   Genes: BN426_RS23095

7. sulfite reductase (NADPH2) (SULR), EC 1.8.2.2
   3 Water + Hydrogen sulfide + 3 Nicotinamide adenine dinucleotide phosphate ⇌ 5 proton + 3 Nicotinamide adenine dinucleotide phosphate - reduced + Sulfite  (cytoplasm)
   Genes: BN426_RS17490 and BN426_RS17495

8. Thiosulfate Sulfurtransferase (THSFST), EC 2.8.1.1
   hydrogen cyanide + thiosulfate(2-) ⇌ proton + Sulfite + thiocyanate  (cytoplasm)
   Genes: BN426_RS08145

9. Thiosulfate thiol sulfurtransferase (TSULST)
   2 Reduced glutathione + thiosulfate(2-) ⇌ Oxidized glutathione + Hydrogen sulfide + Sulfite  (cytoplasm)
   Genes: WP_002908867.1

10. FMN-dependent monooxygenase taurine (TFMO2)
   Reduced FMN + O2 + Taurine → Aminoacetaldehyde + FMN + Water + proton + Sulfite  (cytoplasm)
   Genes: WP_002915347.1 or BN426_RS17330 or BN426_RS25635 or BN426_RS20795 or WP_002898293.1 or WP_032458243.1

11. AMP,sulfite:thioredoxin-disulfide oxidoreductase(adenosine-5-phosphosulfate-forming) (PAAMOR), EC 1.8.4.10
   Water + Phosphoadenosine phosphosulfate + Reduced thioredoxin → AMP + 2 proton + hydrogenphosphate + Sulfite + Oxidized thioredoxin  (cytoplasm)
   Genes: unknown gene and BN426_RS17500

12. Thioredoxin reductase (EC 1.8.1.9) (TRDRr)
   proton + Nicotinamide adenine dinucleotide phosphate - reduced + Oxidized thioredoxin ⇌ Nicotinamide adenine dinucleotide phosphate + Reduced thioredoxin  (cytoplasm)
   Genes: BN426_RS21035